De Novo Triacylglycerol Biosynthesis TG(20:3(5Z,8Z,11Z)/22:6(4Z,7Z,10Z,13Z,16Z,19Z)/18:4(6Z,9Z,12Z,15Z)) (SMP0023394, PW024269)

Organism: Homo sapiens
Category: Metabolite Pathway / Metabolic

Summary
A triglyceride (TG, triacylglycerol, TAG, or triacylglyceride) is an ester derived from glycerol and three fatty acids. Triglycerides are the main constituents of body fat in humans and other animals, as well as vegetable fat. They are also present in the blood to enable the bidirectional transference of adipose fat and blood glucose from the liver, and are a major component of human skin oils. (Wikipedia) De novo biosynthesis of triglycerides is also known as the phosphatidic acid pathway, and it is mainly associated with the liver and adipose tissue. All membrane-localized enzymes are coloured dark green in the image. First, dihydroxyacetone phosphate (or glycerone phosphate) from glycolysis is used by the cytosolic enzyme glycerol-3-phosphate dehydrogenase [NAD(+)] to synthesize sn-glycerol 3-phosphate. Second, the mitochondrial outer membrane enzyme glycerol-3-phosphate acyltransferase esterifies an acyl-group to the sn-1 position of sn-glycerol 3-phosphate to form 1-acyl-sn-glycerol 3-phosphate (lysophosphatidic acid or LPA). The next three steps are localized to the endoplasmic reticulum membrane. The enzyme 1-acyl-sn-glycerol-3-phosphate acyltransferase converts LPA into phosphatidic acid (1,2-diacyl-sn-glycerol 3-phosphate) by esterifying an acyl-group to the sn-2 position of the glycerol backbone. Next, magnesium-dependent phosphatidate phosphatase catalyzes the conversion of phosphatidic acid into diacylglycerol. Last, the enzyme diacylglycerol O-acyltransferase synthesizes triacylglycerol from diacylglycerol and a fatty acyl-CoA.

Proteins
Glycerol-3-phosphate acyltransferase 1, mitochondrial (GPAM, Q9HCL2); Glycerol-3-phosphate dehydrogenase [NAD(+)], cytoplasmic (GPD1, P21695); 1-acyl-sn-glycerol-3-phosphate acyltransferase alpha (AGPAT1, Q99943); Diacylglycerol O-acyltransferase 1 (DGAT1, O75907); Phosphatidate phosphatase LPIN1 (LPIN1, Q14693)

Metabolites
Coenzyme A; DG(20:3(5Z,8Z,11Z)/22:6(4Z,7Z,10Z,13Z,16Z,19Z)/0:0); Dihydroxyacetone phosphate; Docosahexaenoyl-CoA; Glycerol 3-phosphate; Hydrogen Ion; LPA(20:3(5Z,8Z,11Z)/0:0); Meadoyl-CoA; NAD; NADH; PA(20:3(5Z,8Z,11Z)/22:6(4Z,7Z,10Z,13Z,16Z,19Z)); Phosphate; Stearidonoyl-CoA; TG(20:3(5Z,8Z,11Z)/22:6(4Z,7Z,10Z,13Z,16Z,19Z)/18:4(6Z,9Z,12Z,15Z)); Water

Steps
1. NADH + Dihydroxyacetone phosphate + Hydrogen Ion => NAD + Glycerol 3-phosphate; catalysed by Glycerol-3-phosphate dehydrogenase [NAD(+)], cytoplasmic (GPD1)
2. Meadoyl-CoA + Glycerol 3-phosphate => Coenzyme A + LPA(20:3(5Z,8Z,11Z)/0:0); catalysed by Glycerol-3-phosphate acyltransferase 1, mitochondrial (GPAM)
3. Docosahexaenoyl-CoA + LPA(20:3(5Z,8Z,11Z)/0:0) => Coenzyme A + PA(20:3(5Z,8Z,11Z)/22:6(4Z,7Z,10Z,13Z,16Z,19Z)); catalysed by 1-acyl-sn-glycerol-3-phosphate acyltransferase alpha (AGPAT1)
4. PA(20:3(5Z,8Z,11Z)/22:6(4Z,7Z,10Z,13Z,16Z,19Z)) + Water => DG(20:3(5Z,8Z,11Z)/22:6(4Z,7Z,10Z,13Z,16Z,19Z)/0:0) + Phosphate; catalysed by Phosphatidate phosphatase LPIN1 (LPIN1)
5. DG(20:3(5Z,8Z,11Z)/22:6(4Z,7Z,10Z,13Z,16Z,19Z)/0:0) + Stearidonoyl-CoA => Coenzyme A + TG(20:3(5Z,8Z,11Z)/22:6(4Z,7Z,10Z,13Z,16Z,19Z)/18:4(6Z,9Z,12Z,15Z)); catalysed by Diacylglycerol O-acyltransferase 1 (DGAT1)

Linked pathways
Glycolysis via Dihydroxyacetone phosphate

References
PMID 18238778, PMID 21873652, PMID 16214399, PMID 8944226, PMID 24549054, PMID 7772607, PMID 14702039, PMID 17974005